Steroid degradation - Pseudomonas aeruginosa M18
KEGG pathway paf00984
Organism: Pseudomonas aeruginosa M18 (Prokaryotes > Bacteria > other Gammaproteobacteria > Pseudomonas)
Derived from the reference map by orthology, which does not show that the pathway is active here.
Class: Metabolism > Xenobiotics biodegradation and metabolism

Reactions:
- 3-[(3aS,4S,5R,7aS)-5-Hydroxy-7a-methyl-1-oxooctahydro-1H-inden-4-yl]-3-oxopropanoyl-CoA => Acetyl-CoA + (3aS,4S,5R,7aS)-5-Hydroxy-7a-methyl-1-oxooctahydro-1H-indene-4-carboxyl-CoA. 3-[(3aS,4S,5R,7aS)-5-Hydroxy-7a-methyl-1-oxooctahydro-1H-inden-4-yl]-3-oxopropanoyl-CoA + CoA <=> (3aS,4S,5R,7aS)-5-Hydroxy-7a-methyl-1-oxooctahydro-1H-indene-4-carboxyl-CoA + Acetyl-CoA (R13479, EC 2.3.1.16). Catalysed by acetyl-CoA acyltransferase: PAM18_1511, fadA (PAM18_1947), PAM18_2022.
- 9-Carboxy-6-methyl-3,7-dioxononanoyl-CoA => Acetyl-CoA + 7-Carboxy-4-methyl-5-oxoheptanoyl-CoA. 9-Carboxy-6-methyl-3,7-dioxononanoyl-CoA + CoA <=> 7-Carboxy-4-methyl-5-oxoheptanoyl-CoA + Acetyl-CoA (R13483, EC 2.3.1.16). Catalysed by acetyl-CoA acyltransferase: PAM18_1511, fadA, PAM18_2022.
- (25R)-3-Oxocholest-4-en-26-oyl-CoA <=> (25S)-3-Oxocholest-4-en-26-oyl-CoA (R13462, EC 5.1.99.4). Catalysed by alpha-methylacyl-CoA racemase: PAM18_3845.
- 3,24-Dioxocholest-4-en-26-oyl-CoA => Propanoyl-CoA + 3-Oxochol-4-en-24-oyl-CoA. 3,24-Dioxocholest-4-en-26-oyl-CoA + CoA <=> 3-Oxochol-4-en-24-oyl-CoA + Propanoyl-CoA (R13467, EC 2.3.1.16). Catalysed by acetyl-CoA acyltransferase: PAM18_1511, fadA, PAM18_2022.
- 3,22-Dioxochol-4-en-24-oyl-CoA => Acetyl-CoA + 3-Oxopregnene-20-carboxyl-CoA. 3,22-Dioxochol-4-en-24-oyl-CoA + CoA <=> 3-Oxopregnene-20-carboxyl-CoA + Acetyl-CoA (R13471, EC 2.3.1.16). Catalysed by acetyl-CoA acyltransferase: PAM18_1511, fadA, PAM18_2022.
